Aflatoxin biosynthesis in Burkholderia mallei (strain ATCC 23344)
Subsystem of Path2Models BMID000000141573, a genome-scale metabolic model of Burkholderia mallei (strain ATCC 23344). It holds 1 reaction and 5 genes.
The model assigns no subsystems; reactions are grouped by the KEGG pathway of their KEGG reaction, so a group may be only a fragment of its pathway. Arrows are two-way because the pipeline did not curate directions.

1. Acetyl-CoA:carbon-dioxide ligase (ADP-forming) (MNXR358_i), EC 6.4.1.2
   H(+) + malonyl-CoA(5-) + ADP + phosphate ⇌ acetyl-CoA(4-) + ATP + bicarbonate  (intracellular)
   Genes: BMA1654 or BMA2501 or BMA2502 or BMAA1718 or BMAA1882
   KEGG R00742

Genes: BMA1654, BMA2501, BMA2502, BMAA1718, BMAA1882